One subsystem of 888061.5 (emmamglass/ProbioticsAndWomensHealth), a genome-scale metabolic model of Desulfomicrobium orale DSM 12838: 12 reactions and 7 genes.
The model file names no subsystems; reactions are grouped by the subsystem or pathway that their identifiers have in BiGG, VMH, KEGG or MetaCyc, so a group may be only a fragment of its pathway.
Identifiers like rhj:HZY79_12550 are KEGG genes, often of other species, which seem to stand in for this genome's matching genes.

reaction | equation | compartment | EC | gene rule | PMID
NAD-dependent threonine 4-phosphate dehydrogenase | 4-(Phosphonooxy)-threonine + NAD ⇌ 2-Amino-3-oxo-4-phosphonooxybutyrate + NADH + H+ | cytosol | 1.1.1.262 | rhj:HZY79_12550 | -
rxn05116 | H+ + 2-Amino-3-oxo-4-phosphonooxybutyrate → 3-Amino-2-oxopropyl phosphate + CO2 | cytosol | - | rhj:HZY79_12550 | -
pyridoxine 5'-phosphate synthase | 3-Amino-2-oxopropyl phosphate + 1-deoxy-D-xylulose5-phosphate → 2 H2O + Phosphate + H+ + Pyridoxine phosphate | cytosol | 2.6.99.2 | deo:CAY53_02290 | -
2.7.1.35 (Plastidal) | ATP + Pyridoxol ⇌ Pyridoxine phosphate + ADP + H+ | cytosol | 2.7.1.-, 2.7.1.35 | doa:AXF15_00280 | -
1.4.3.5 (Plastidal) | O2 + Pyridoxine phosphate → Pyridoxal phosphate + H2O2 | cytosol | 1.4.3.5 | pye:A6J80_03445 | -
Rxnbwi-11.D | ATP + Pyridoxal ⇌ Pyridoxal phosphate + ADP + H+ | cytosol | 2.7.1.35 | doa:AXF15_00280 | -
PYRIDOXINE-4-DEHYDROGENASE-RXN | Pyridoxol + NADP ⇌ Pyridoxal + NADPH + H+ | cytosol | 1.1.1.65 | rru:Rru_A1059 | -
2.7.1.35 (Plastidal) | PM + ATP ⇌ Pyridoxamine phosphate + ADP + H+ | cytosol | 2.7.1.35 | doa:AXF15_00280 | -
1.4.3.5 (Plastidal) | H2O + O2 + Pyridoxamine phosphate → NH3 + Pyridoxal phosphate + H2O2 | cytosol | 1.4.3.5 | pye:A6J80_03445 | -
O-Phospho-4-hydroxy-L-threonine phospho-lyase (adding water) | H2O + 4-(Phosphonooxy)-threonine → 4-Hydroxy-L-threonine + Phosphate | cytosol | 4.2.3.1 | camp:CFT03427_1061 or doa:AXF15_02010 | -
Pyridoxine:oxygen oxidoreductase (deaminating) | O2 + Pyridoxol → H2O2 + Pyridoxal | cytosol | 1.1.3.12, 1.4.3.5 | pye:A6J80_03445 | -
Pyridoxamine:oxygen oxidoreductase (deaminating) | PM + H2O + O2 → NH3 + H2O2 + Pyridoxal | cytosol | 1.4.3.5 | pye:A6J80_03445 | -

Subsystem: Vitamin B6 metabolism